One subsystem of SRR9275234.asm1 (Gibbons-Lab/2021_microbiome_course_data), a genome-scale metabolic model of an organism or community that the file does not name: 3 reactions and 4 genes.
The model file names no subsystems; reactions are grouped by the subsystem or pathway that their identifiers have in BiGG, VMH, KEGG or MetaCyc, so a group may be only a fragment of its pathway.

1. Dihydrofolate reductase (NAD+), EC 1.5.1.3
   7,8-Dihydrofolate + H+ + NADH => NAD+ + 5,6,7,8-Tetrahydrofolate  (cytosol)
   Genes: k141_593_3

2. Glycine cleavage complex, EC 2.1.2.10
   S Aminomethyldihydrolipoylprotein CH6NS2X + 5,6,7,8-Tetrahydrofolate => Dihydrolipolprotein H2S2X + 5,10-Methylenetetrahydrofolate + Ammonium  (cytosol)
   Genes: k141_827_2 or (k141_827_2 and k141_875_21)

3. FGFT_1
   N1-(5-Phospho-D-ribosyl)glycinamide + H2O + 5,10-Methenyltetrahydrofolate => N2-Formyl-N1-(5-phospho-D-ribosyl)glycinamide + 2 H+ + 5,6,7,8-Tetrahydrofolate  (cytosol)
   Genes: k141_232_4

Genes: k141_593_3, k141_232_4, k141_827_2, k141_875_21

Subsystem: One carbon pool by folate